Cardiolipin Biosynthesis CL(18:1(11Z)/18:1(9Z)/22:6(4Z,7Z,10Z,13Z,16Z,19Z)/22:6(4Z,7Z,10Z,13Z,16Z,19Z)) (SMP0070567, PW071583)

Organism: Mus musculus
Category: Metabolite Pathway / Metabolic
Propagated by homology from SMP0028671

Steps:
1. NADH + Dihydroxyacetone phosphate + Hydrogen Ion => NAD + Glycerol 3-phosphate; catalyst: Glycerol-3-phosphate dehydrogenase [NAD(+)], cytoplasmic (Gpd1)
2. Glycerol 3-phosphate + cis-Vaccenoyl-CoA => Coenzyme A + LPA(18:1(11Z)/0:0); catalyst: Glycerol-3-phosphate acyltransferase 1, mitochondrial (Gpam)
3. Oleoyl-CoA + LPA(18:1(11Z)/0:0) => Coenzyme A + PA(18:1(11Z)/18:1(9Z)); catalyst: 1-acyl-sn-glycerol-3-phosphate acyltransferase epsilon (Agpat5)
4. Transport: PA(18:1(11Z)/18:1(9Z)) [Mitochondrial Outer Membrane] => PA(18:1(11Z)/18:1(9Z)) [Mitochondrial Inner Membrane]
5. Cytidine triphosphate + PA(18:1(11Z)/18:1(9Z)) => CDP-DG(18:1(11Z)/18:1(9Z)) + Pyrophosphate; catalyst: Phosphatidate cytidylyltransferase 2 (Cds2); EC 2.7.7.41
6. CDP-DG(18:1(11Z)/18:1(9Z)) + Glycerol 3-phosphate => Cytidine monophosphate + PGP(18:1(11Z)/18:1(9Z)); catalyst: CDP-diacylglycerol--glycerol-3-phosphate 3-phosphatidyltransferase, mitochondrial (Pgs1); EC 2.7.8.5
7. PGP(18:1(11Z)/18:1(9Z)) + Water => PG(18:1(11Z)/18:1(9Z)) + Phosphate; catalyst: Phosphatidylglycerophosphatase and protein-tyrosine phosphatase 1 (Ptpmt1)
8. PG(18:1(11Z)/18:1(9Z)) + CDP-DG(22:6(4Z,7Z,10Z,13Z,16Z,19Z)/22:6(4Z,7Z,10Z,13Z,16Z,19Z)) => Cytidine monophosphate + CL(18:1(11Z)/18:1(9Z)/22:6(4Z,7Z,10Z,13Z,16Z,19Z)/22:6(4Z,7Z,10Z,13Z,16Z,19Z)); catalyst: Cardiolipin synthase (CMP-forming) (Crls1)

Linked pathways:
Glycolysis via Dihydroxyacetone phosphate

Proteins:
Glycerol-3-phosphate acyltransferase 1, mitochondrial (Gpam, Q61586); Phosphatidylglycerophosphatase and protein-tyrosine phosphatase 1 (Ptpmt1, Q66GT5); CDP-diacylglycerol--glycerol-3-phosphate 3-phosphatidyltransferase, mitochondrial (Pgs1, Q8BHF7); Phosphatidate cytidylyltransferase 2 (Cds2, Q99L43); 1-acyl-sn-glycerol-3-phosphate acyltransferase epsilon (Agpat5, Q9D1E8); Cardiolipin synthase (CMP-forming) (Crls1, Q80ZM8); Glycerol-3-phosphate dehydrogenase [NAD(+)], cytoplasmic (Gpd1, P13707)

Metabolites:
CDP-DG(18:1(11Z)/18:1(9Z)); CDP-DG(22:6(4Z,7Z,10Z,13Z,16Z,19Z)/22:6(4Z,7Z,10Z,13Z,16Z,19Z)); CL(18:1(11Z)/18:1(9Z)/22:6(4Z,7Z,10Z,13Z,16Z,19Z)/22:6(4Z,7Z,10Z,13Z,16Z,19Z)); Coenzyme A; Cytidine monophosphate; Cytidine triphosphate; Dihydroxyacetone phosphate; Glycerol 3-phosphate; Hydrogen Ion; LPA(18:1(11Z)/0:0); NAD; NADH; Oleoyl-CoA; PA(18:1(11Z)/18:1(9Z)); PG(18:1(11Z)/18:1(9Z)); PGP(18:1(11Z)/18:1(9Z)); Phosphate; Pyrophosphate; Water; cis-Vaccenoyl-CoA

Summary:
Cardiolipin (CL) is an important component of the inner mitochondrial membrane where it constitutes about 20% of the total lipid composition. It is essential for the optimal function of numerous enzymes that are involved in mitochondrial energy metabolism (Wikipedia). Cardiolipin biosynthesis occurs mainly in the mitochondria, but there also exists an alternative synthesis route for CDP-diacylglycerol that takes place in the endoplasmic reticulum. This second route may supplement this pathway. All membrane-localized enzymes are coloured dark green in the image. First, dihydroxyacetone phosphate (or glycerone phosphate) from glycolysis is used by the cytosolic enzyme glycerol-3-phosphate dehydrogenase [NAD(+)] to synthesize sn-glycerol 3-phosphate. Second, the mitochondrial outer membrane enzyme glycerol-3-phosphate acyltransferase esterifies an acyl-group to the sn-1 position of sn-glycerol 3-phosphate to form 1-acyl-sn-glycerol 3-phosphate (lysophosphatidic acid or LPA). Third, the enzyme 1-acyl-sn-glycerol-3-phosphate acyltransferase converts LPA into phosphatidic acid (PA or 1,2-diacyl-sn-glycerol 3-phosphate) by esterifying an acyl-group to the sn-2 position of the glycerol backbone. PA is then transferred to the inner mitochondrial membrane to continue cardiolipin synthesis. Fourth, magnesium-dependent phosphatidate cytidylyltransferase catalyzes the conversion of PA into CDP-diacylglycerol. Fifth, CDP-diacylglycerol--glycerol-3-phosphate 3-phosphatidyltransferase synthesizes phosphatidylglycerophosphate (PGP). Sixth, phosphatidylglycerophosphatase and protein-tyrosine phosphatase dephosphorylates PGP to form phosphatidylglycerol (PG). Last, cardiolipin synthase catalyzes the synthesis of cardiolipin by transferring a phosphatidyl group from a second CDP-diacylglycerol to PG. It requires a divalent metal cation cofactor.

References:
PMID 22409430